Pathway: Carbon metabolism - Pseudogemmobacter blasticus
KEGG pathway rbl01200
Organism: Pseudogemmobacter blasticus (Prokaryotes > Bacteria > Alphaproteobacteria > Pseudogemmobacter)
Genes are placed on KEGG's reference pathway by orthology. The organism may not use every step.
Class: Pathway map

Carbon metabolism is the most basic aspect of life. This map presents an overall view of central carbon metabolism, where the number of carbons is shown for each compound denoted by a circle, excluding a cofactor (CoA, CoM, THF, or THMPT) that is replaced by an asterisk. The map contains carbon utilization pathways of glycolysis (map00010), pentose phosphate pathway (map00030), and citrate cycle (map00020), and six known carbon fixation pathways (map00710 and map00720) as well as some pathways of methane metabolism (map00680). The six carbon fixation pathways are: (1) reductive pentose phosphate cycle (Calvin cycle) in plants and cyanobacteria that perform oxygenic photosynthesis, (2) reductive citrate cycle in photosynthetic green sulfur bacteria and some chemolithoautotrophs, (3) 3-hydroxypropionate bi-cycle in photosynthetic green nonsulfur bacteria, two variants of 4-hydroxybutyrate pathways in Crenarchaeota called (4) hydroxypropionate-hydroxybutyrate cycle and (5) dicarboxylate-hydroxybutyrate cycle, and (6) reductive acetyl-CoA pathway in methanogenic bacteria.

Ethylmalonyl pathway (module M00373, complete in this genome):
1. Acetyl-CoA <=> Acetoacetyl-CoA. 2 Acetyl-CoA <=> CoA + Acetoacetyl-CoA (R00238, EC 2.3.1.9). Catalysed by acetyl-CoA C-acetyltransferase: B6K69_06800, B6K69_10430, B6K69_11420, B6K69_14710.
2. Acetoacetyl-CoA <=> (R)-3-Hydroxybutanoyl-CoA. (R)-3-Hydroxybutanoyl-CoA + NADP+ <=> Acetoacetyl-CoA + NADPH + H+ (R01977, EC 1.1.1.36). Catalysed by acetoacetyl-CoA reductase: B6K69_10435.
3. (R)-3-Hydroxybutanoyl-CoA <=> Crotonoyl-CoA. (R)-3-Hydroxybutanoyl-CoA <=> Crotonoyl-CoA + H2O (R03027, EC 4.2.1.55). Catalysed by 3-hydroxybutyryl-CoA dehydratase: B6K69_14600.
4. Crotonoyl-CoA => (2S)-Ethylmalonyl-CoA. (2S)-Ethylmalonyl-CoA + NADP+ <=> Crotonoyl-CoA + CO2 + NADPH + H+ (R09291, EC 1.3.1.85). Catalysed by crotonyl-CoA carboxylase/reductase: B6K69_07515.
5. (2S)-Ethylmalonyl-CoA <=> (2R)-Ethylmalonyl-CoA (R09979, EC 5.1.99.1). Catalysed by methylmalonyl-CoA/ethylmalonyl-CoA epimerase: B6K69_14940.
6. (2R)-Ethylmalonyl-CoA <=> (2S)-Methylsuccinyl-CoA (R09292, EC 5.4.99.63). Catalysed by ethylmalonyl-CoA mutase: B6K69_07525.
7. (2S)-Methylsuccinyl-CoA => 2-Methylfumaryl-CoA. (2S)-Methylsuccinyl-CoA + Electron-transferring flavoprotein <=> 2-Methylfumaryl-CoA + Reduced electron-transferring flavoprotein (R09293, EC 1.3.8.12). Catalysed by (2S)-methylsuccinyl-CoA dehydrogenase: B6K69_12755.
8. 2-Methylfumaryl-CoA <=> L-erythro-3-Methylmalyl-CoA. L-erythro-3-Methylmalyl-CoA <=> 2-Methylfumaryl-CoA + H2O (R05076, EC 4.2.1.148). Catalysed by 2-methylfumaryl-CoA hydratase: B6K69_07610.
9. L-erythro-3-Methylmalyl-CoA <=> Propanoyl-CoA + Glyoxylate. Propanoyl-CoA + Glyoxylate <=> L-erythro-3-Methylmalyl-CoA (R00934, EC 4.1.3.24). Catalysed by malyl-CoA/(S)-citramalyl-CoA lyase: B6K69_09750.
10. Glyoxylate <=> L-Malyl-CoA. L-Malyl-CoA <=> Acetyl-CoA + Glyoxylate (R00473, EC 4.1.3.24). Catalysed by malyl-CoA/(S)-citramalyl-CoA lyase: B6K69_09750.
11. L-Malyl-CoA => (S)-Malate. L-Malyl-CoA + H2O <=> (S)-Malate + CoA (R10612, EC 3.1.2.30). Catalysed by (3S)-malyl-CoA thioesterase: B6K69_07625.
12. From the product of step 9: Propanoyl-CoA => (S)-Methylmalonyl-CoA. ATP + Propanoyl-CoA + HCO3- <=> ADP + Orthophosphate + (S)-Methylmalonyl-CoA (R01859, EC 6.4.1.3). Catalysed by propionyl-CoA carboxylase alpha subunit: B6K69_05525; propionyl-CoA carboxylase beta subunit: B6K69_05550.
13. (S)-Methylmalonyl-CoA => (R)-Methylmalonyl-CoA. (R)-Methylmalonyl-CoA <=> (S)-Methylmalonyl-CoA (R02765, EC 5.1.99.1). Catalysed by methylmalonyl-CoA/ethylmalonyl-CoA epimerase: B6K69_14940.
14. (R)-Methylmalonyl-CoA <=> Succinyl-CoA (R00833, EC 5.4.99.2). Catalysed by methylmalonyl-CoA mutase: B6K69_05510.

Reductive pentose phosphate cycle (Calvin cycle) (module M00165, complete in this genome):
1. CO2 + D-Ribulose 1,5-bisphosphate => 3-Phospho-D-glycerate. D-Ribulose 1,5-bisphosphate + CO2 + H2O <=> 2 3-Phospho-D-glycerate (R00024, EC 4.1.1.39). Catalysed by ribulose-bisphosphate carboxylase large chain: rbcL (B6K69_07370), B6K69_09495; ribulose-bisphosphate carboxylase small chain: B6K69_07375.
2. 3-Phospho-D-glycerate <=> 3-Phospho-D-glyceroyl phosphate. ATP + 3-Phospho-D-glycerate <=> ADP + 3-Phospho-D-glyceroyl phosphate (R01512, EC 2.7.2.3). Catalysed by phosphoglycerate kinase: B6K69_01110.
3. 3-Phospho-D-glyceroyl phosphate <=> D-Glyceraldehyde 3-phosphate. D-Glyceraldehyde 3-phosphate + Orthophosphate + NAD+ <=> 3-Phospho-D-glyceroyl phosphate + NADH + H+ (R01061, EC 1.2.1.12). Catalysed by glyceraldehyde 3-phosphate dehydrogenase (phosphorylating): B6K69_02310, B6K69_09505, B6K69_13215.
4. D-Glyceraldehyde 3-phosphate <=> Glycerone phosphate (R01015, EC 5.3.1.1). Catalysed by triosephosphate isomerase (TIM): B6K69_03225.
5. D-Glyceraldehyde 3-phosphate + Glycerone phosphate <=> D-Fructose 1,6-bisphosphate. D-Fructose 1,6-bisphosphate <=> Glycerone phosphate + D-Glyceraldehyde 3-phosphate (R01068, EC 4.1.2.13). Catalysed by fructose-bisphosphate aldolase, class I: B6K69_01105; fructose-bisphosphate aldolase, class II: B6K69_09500.
6. D-Fructose 1,6-bisphosphate => D-Fructose 6-phosphate. D-Fructose 1,6-bisphosphate + H2O <=> D-Fructose 6-phosphate + Orthophosphate (R00762, EC 3.1.3.11). Catalysed by fructose-1,6-bisphosphatase I: B6K69_09520; fructose-1,6-bisphosphatase II / sedoheptulose-1,7-bisphosphatase: B6K69_15155.
7. D-Fructose 6-phosphate + D-Glyceraldehyde 3-phosphate <=> D-Erythrose 4-phosphate + D-Xylulose 5-phosphate (R01067, EC 2.2.1.1). Catalysed by transketolase: B6K69_01150, B6K69_09510.
8. D-Erythrose 4-phosphate + Glycerone phosphate => Sedoheptulose 1,7-bisphosphate. Sedoheptulose 1,7-bisphosphate <=> Glycerone phosphate + D-Erythrose 4-phosphate (R01829, EC 4.1.2.13). Catalysed by fructose-bisphosphate aldolase, class I: B6K69_01105; fructose-bisphosphate aldolase, class II: B6K69_09500.
9. From the product of step 7: D-Erythrose 4-phosphate + D-Fructose 6-phosphate <=> Sedoheptulose 7-phosphate + D-Glyceraldehyde 3-phosphate. Sedoheptulose 7-phosphate + D-Glyceraldehyde 3-phosphate <=> D-Erythrose 4-phosphate + D-Fructose 6-phosphate (R08575, EC 2.2.1.2). Catalysed by transaldolase: B6K69_06420.
10. From the product of step 8: Sedoheptulose 1,7-bisphosphate => Sedoheptulose 7-phosphate. Sedoheptulose 1,7-bisphosphate + H2O <=> Sedoheptulose 7-phosphate + Orthophosphate (R01845, EC 3.1.3.11, 3.1.3.37). Catalysed by fructose-1,6-bisphosphatase II / sedoheptulose-1,7-bisphosphatase: B6K69_15155.
11. Sedoheptulose 7-phosphate + D-Glyceraldehyde 3-phosphate <=> D-Ribose 5-phosphate + D-Xylulose 5-phosphate (R01641, EC 2.2.1.1). Catalysed by transketolase: B6K69_01150, B6K69_09510.
12. D-Ribose 5-phosphate <=> D-Ribulose 5-phosphate (R01056, EC 5.3.1.6). Catalysed by ribose 5-phosphate isomerase A: B6K69_16440; ribose 5-phosphate isomerase B: B6K69_07285.
13. From the product of step 11: D-Xylulose 5-phosphate <=> D-Ribulose 5-phosphate. D-Ribulose 5-phosphate <=> D-Xylulose 5-phosphate (R01529, EC 5.1.3.1). Catalysed by ribulose-phosphate 3-epimerase: B6K69_09490.
14. D-Ribulose 5-phosphate => D-Ribulose 1,5-bisphosphate. ATP + D-Ribulose 5-phosphate <=> ADP + D-Ribulose 1,5-bisphosphate (R01523, EC 2.7.1.19). Catalysed by phosphoribulokinase: B6K69_09515.

Glycolysis (Embden-Meyerhof pathway), glucose => pyruvate (module M00001, complete in this genome):
1. alpha-D-Glucose => alpha-D-Glucose 6-phosphate. ATP + alpha-D-Glucose <=> ADP + alpha-D-Glucose 6-phosphate (R01786, EC 2.7.1.2). Catalysed by glucokinase: B6K69_02435.
2. alpha-D-Glucose 6-phosphate <=> D-Fructose 6-phosphate (R13199, EC 5.3.1.9). Catalysed by glucose-6-phosphate isomerase: B6K69_02535.
3. D-Fructose 6-phosphate => D-Fructose 1,6-bisphosphate. ATP + D-Fructose 6-phosphate <=> ADP + D-Fructose 1,6-bisphosphate (R00756, EC 2.7.1.11). Catalysed by 6-phosphofructokinase 2: B6K69_06395.
4. D-Fructose 1,6-bisphosphate <=> Glycerone phosphate + D-Glyceraldehyde 3-phosphate. Reaction R01068 (B6K69_01105, B6K69_09500), as in step 5 of module M00165.
5. Glycerone phosphate <=> D-Glyceraldehyde 3-phosphate. Reaction R01015 (B6K69_03225), as in step 4 of module M00165.
6. D-Glyceraldehyde 3-phosphate <=> 3-Phospho-D-glyceroyl phosphate. Reaction R01061 (B6K69_02310, B6K69_09505, B6K69_13215), as in step 3 of module M00165.
7. 3-Phospho-D-glyceroyl phosphate <=> 3-Phospho-D-glycerate. Reaction R01512 (B6K69_01110), as in step 2 of module M00165.
8. 3-Phospho-D-glycerate <=> 2-Phospho-D-glycerate. 2-Phospho-D-glycerate <=> 3-Phospho-D-glycerate (R01518, EC 5.4.2.12). Catalysed by 2,3-bisphosphoglycerate-independent phosphoglycerate mutase: B6K69_09075.
9. 2-Phospho-D-glycerate <=> Phosphoenolpyruvate. 2-Phospho-D-glycerate <=> Phosphoenolpyruvate + H2O (R00658, EC 4.2.1.11). Catalysed by enolase 1/2/3: B6K69_02285.
10. Phosphoenolpyruvate => Pyruvate. ATP + Pyruvate <=> ADP + Phosphoenolpyruvate (R00200, EC 2.7.1.40). Catalysed by pyruvate kinase: B6K69_09790, B6K69_17120.

Citrate cycle (TCA cycle, Krebs cycle) (module M00009, complete in this genome):
1. Acetyl-CoA + Oxaloacetate <=> Citrate. Citrate + CoA <=> Acetyl-CoA + H2O + Oxaloacetate (R00351, EC 2.3.3.1). Catalysed by citrate synthase: B6K69_03820.
2. Citrate => Isocitrate. Citrate <=> cis-Aconitate + H2O (R01325, EC 4.2.1.3). Catalysed by aconitate hydratase: B6K69_00940. Then: Isocitrate <=> cis-Aconitate + H2O (R01900, EC 4.2.1.3). Catalysed by aconitate hydratase: B6K69_00940. Alternatively: Citrate <=> Isocitrate (R01324, EC 4.2.1.3). Catalysed by aconitate hydratase: B6K69_00940.
3. Isocitrate => 2-Oxoglutarate. Isocitrate + NADP+ <=> Oxalosuccinate + NADPH + H+ (R01899, EC 1.1.1.42). Catalysed by isocitrate dehydrogenase: B6K69_02625. Then: Oxalosuccinate <=> 2-Oxoglutarate + CO2 (R00268, EC 1.1.1.42). Catalysed by isocitrate dehydrogenase: B6K69_02625. Alternatively: Isocitrate + NADP+ <=> 2-Oxoglutarate + CO2 + NADPH + H+ (R00267, EC 1.1.1.42). Catalysed by isocitrate dehydrogenase: B6K69_02625.
4. 2-Oxoglutarate + Enzyme N6-(lipoyl)lysine => [Dihydrolipoyllysine-residue succinyltransferase] S-succinyldihydrolipoyllysine. 2-Oxoglutarate + Thiamin diphosphate <=> 3-Carboxy-1-hydroxypropyl-ThPP + CO2 (R00621, EC 1.2.4.2). Catalysed by 2-oxoglutarate dehydrogenase E1 component: B6K69_07675. Then: 3-Carboxy-1-hydroxypropyl-ThPP + Enzyme N6-(lipoyl)lysine <=> [Dihydrolipoyllysine-residue succinyltransferase] S-succinyldihydrolipoyllysine + Thiamin diphosphate (R03316, EC 1.2.4.2). Catalysed by 2-oxoglutarate dehydrogenase E1 component: B6K69_07675. Alternatively: 2-Oxoglutarate + Enzyme N6-(lipoyl)lysine <=> [Dihydrolipoyllysine-residue succinyltransferase] S-succinyldihydrolipoyllysine + CO2 (R01700, EC 1.2.4.2). Catalysed by 2-oxoglutarate dehydrogenase E1 component: B6K69_07675.
5. [Dihydrolipoyllysine-residue succinyltransferase] S-succinyldihydrolipoyllysine => Succinyl-CoA + Enzyme N6-(dihydrolipoyl)lysine. Succinyl-CoA + Enzyme N6-(dihydrolipoyl)lysine <=> CoA + [Dihydrolipoyllysine-residue succinyltransferase] S-succinyldihydrolipoyllysine (R02570, EC 2.3.1.61). Catalysed by 2-oxoglutarate dehydrogenase E2 component (dihydrolipoamide succinyltransferase): B6K69_07680.
6. Enzyme N6-(dihydrolipoyl)lysine => Enzyme N6-(lipoyl)lysine. Enzyme N6-(dihydrolipoyl)lysine + NAD+ <=> Enzyme N6-(lipoyl)lysine + NADH + H+ (R07618, EC 1.8.1.4). Catalysed by dihydrolipoyl dehydrogenase: B6K69_02670, B6K69_07705.
7. Succinyl-CoA <=> Succinate. ATP + Succinate + CoA <=> ADP + Orthophosphate + Succinyl-CoA (R00405, EC 6.2.1.5). Catalysed by succinyl-CoA synthetase alpha subunit: B6K69_07670; succinyl-CoA synthetase beta subunit: B6K69_07665. Alternatively: Succinyl-CoA + Acetate <=> Acetyl-CoA + Succinate (R10343, EC 2.8.3.18). Catalysed by succinyl-CoA:acetate CoA-transferase: B6K69_08630.
8. Succinate <=> Fumarate. Quinone + Succinate <=> Hydroquinone + Fumarate (R02164, EC 1.3.5.1). Catalysed by succinate dehydrogenase flavoprotein subunit: B6K69_07595; succinate dehydrogenase iron-sulfur subunit: B6K69_07575; succinate dehydrogenase cytochrome b subunit: B6K69_07605; succinate dehydrogenase membrane anchor subunit: B6K69_07600.
9. Fumarate <=> (S)-Malate. (S)-Malate <=> Fumarate + H2O (R01082, EC 4.2.1.2). Catalysed by fumarate hydratase, class II: B6K69_16370.
10. (S)-Malate <=> Oxaloacetate. (S)-Malate + NAD+ <=> Oxaloacetate + NADH + H+ (R00342, EC 1.1.1.37). Catalysed by malate dehydrogenase: B6K69_07640.

Entner-Doudoroff pathway, glucose-6P => glyceraldehyde-3P + pyruvate (module M00008, complete in this genome):
1. beta-D-Glucose 6-phosphate => D-Glucono-1,5-lactone 6-phosphate. beta-D-Glucose 6-phosphate + NADP+ <=> D-Glucono-1,5-lactone 6-phosphate + NADPH + H+ (R02736, EC 1.1.1.363, 1.1.1.49). Catalysed by glucose-6-phosphate 1-dehydrogenase: B6K69_02545.
2. D-Glucono-1,5-lactone 6-phosphate => 6-Phospho-D-gluconate. D-Glucono-1,5-lactone 6-phosphate + H2O <=> 6-Phospho-D-gluconate (R02035, EC 3.1.1.31). Catalysed by 6-phosphogluconolactonase: B6K69_02540.
3. 6-Phospho-D-gluconate => 2-Dehydro-3-deoxy-6-phospho-D-gluconate. 6-Phospho-D-gluconate <=> 2-Dehydro-3-deoxy-6-phospho-D-gluconate + H2O (R02036, EC 4.2.1.12). Catalysed by phosphogluconate dehydratase: B6K69_00575.
4. 2-Dehydro-3-deoxy-6-phospho-D-gluconate <=> D-Glyceraldehyde 3-phosphate + Pyruvate (R05605, EC 4.1.2.14). Catalysed by 2-dehydro-3-deoxyphosphogluconate aldolase / (4S)-4-hydroxy-2-oxoglutarate aldolase: B6K69_00570.

Glycine cleavage system (module M00621, complete in this genome):
1. Glycine + Lipoylprotein <=> [Protein]-S8-aminomethyldihydrolipoyllysine + CO2 (R03425, EC 1.4.4.2). Catalysed by glycine cleavage system P protein (glycine dehydrogenase): B6K69_06355.
2. [Protein]-S8-aminomethyldihydrolipoyllysine + Tetrahydrofolate <=> Dihydrolipoylprotein + 5,10-Methylenetetrahydrofolate + Ammonia (R04125, EC 2.1.2.10). Catalysed by glycine cleavage system T protein (aminomethyltransferase): gcvT (B6K69_06365), B6K69_14745.
3. Dihydrolipoylprotein => Lipoylprotein. Dihydrolipoylprotein + NAD+ <=> Lipoylprotein + NADH + H+ (R03815, EC 1.8.1.4). Catalysed by dihydrolipoyl dehydrogenase: B6K69_02670, B6K69_07705.
4. From the substrate of step 2: Glycine + Tetrahydrofolate => Ammonia + 5,10-Methylenetetrahydrofolate. Glycine + Tetrahydrofolate + NAD+ <=> 5,10-Methylenetetrahydrofolate + Ammonia + CO2 + NADH + H+ (R01221, EC 1.4.1.27). Catalysed by glycine cleavage system P protein (glycine dehydrogenase): B6K69_06355; dihydrolipoyl dehydrogenase: B6K69_02670, B6K69_07705; glycine cleavage system T protein (aminomethyltransferase): gcvT, B6K69_14745; glycine cleavage system H protein: B6K69_06360.

Serine biosynthesis, glycerate-3P => serine (module M00020, complete in this genome):
1. 3-Phospho-D-glycerate => 3-Phosphonooxypyruvate. 3-Phospho-D-glycerate + NAD+ <=> 3-Phosphonooxypyruvate + NADH + H+ (R01513, EC 1.1.1.95). Catalysed by D-3-phosphoglycerate dehydrogenase / 2-oxoglutarate reductase: B6K69_12400.
2. 3-Phosphonooxypyruvate => O-Phospho-L-serine. O-Phospho-L-serine + 2-Oxoglutarate <=> 3-Phosphonooxypyruvate + L-Glutamate (R04173, EC 2.6.1.52). Catalysed by phosphoserine aminotransferase: B6K69_12405.
3. O-Phospho-L-serine => L-Serine. O-Phospho-L-serine + H2O <=> L-Serine + Orthophosphate (R00582, EC 3.1.3.3). Catalysed by phosphoserine phosphatase: B6K69_12410.

Cysteine biosynthesis, serine => cysteine (module M00021, complete in this genome):
1. L-Serine => O-Acetyl-L-serine. L-Serine + Acetyl-CoA <=> O-Acetyl-L-serine + CoA (R00586, EC 2.3.1.30). Catalysed by serine O-acetyltransferase: B6K69_01065, B6K69_13430.
2. O-Acetyl-L-serine + Hydrogen sulfide => L-Cysteine. O-Acetyl-L-serine + Hydrogen sulfide <=> L-Cysteine + Acetate (R00897, EC 2.5.1.47). Catalysed by cysteine synthase: B6K69_15300, B6K69_16985.

CAM (Crassulacean acid metabolism), light (module M00169, complete in this genome):
1. (S)-Malate <=> Pyruvate + CO2. (S)-Malate + NADP+ <=> Pyruvate + CO2 + NADPH + H+ (R00216, EC 1.1.1.40). Catalysed by malate dehydrogenase (oxaloacetate-decarboxylating)(NADP+): B6K69_10845, B6K69_14835.
2. Pyruvate => Phosphoenolpyruvate. ATP + Pyruvate + Orthophosphate <=> AMP + Phosphoenolpyruvate + Diphosphate (R00206, EC 2.7.9.1). Catalysed by pyruvate, orthophosphate dikinase: B6K69_16730.

3-Hydroxypropionate bi-cycle (module M00376, partly present):
1. Acetyl-CoA => Malonyl-CoA. ATP + Acetyl-CoA + HCO3- <=> ADP + Orthophosphate + Malonyl-CoA (R00742, EC 6.4.1.2). Catalysed by acetyl-CoA carboxylase, biotin carboxylase subunit: B6K69_04235; acetyl-CoA carboxylase carboxyl transferase subunit alpha: B6K69_09740; acetyl-CoA carboxylase carboxyl transferase subunit beta: B6K69_11500; acetyl-CoA carboxylase biotin carboxyl carrier protein: B6K69_04230.
2. Malonyl-CoA => 3-Oxopropanoate. Reaction R00740. No gene is listed for this step.
3. 3-Oxopropanoate => 3-Hydroxypropanoate. Reaction R09289. No gene is listed for this step.
4. 3-Hydroxypropanoate => 3-Hydroxypropionyl-CoA. Reaction R09286. No gene is listed for this step.
5. 3-Hydroxypropionyl-CoA => Propenoyl-CoA. 3-Hydroxypropionyl-CoA <=> Propenoyl-CoA + H2O (R03045, EC 4.2.1.17). Catalysed by 3-hydroxyacyl-CoA dehydrogenase / enoyl-CoA hydratase / 3-hydroxybutyryl-CoA epimerase: B6K69_06785.
6. Propenoyl-CoA => Propanoyl-CoA. Reaction R00919. No gene is listed for this step.
7. Propanoyl-CoA => (S)-Methylmalonyl-CoA. Reaction R01859 (B6K69_05525, B6K69_05550), as in step 12 of module M00373.
8. (S)-Methylmalonyl-CoA => (R)-Methylmalonyl-CoA. Reaction R02765 (B6K69_14940), as in step 13 of module M00373.
9. (R)-Methylmalonyl-CoA => Succinyl-CoA. Reaction R00833 (B6K69_05510), as in step 14 of module M00373.
10. Succinyl-CoA <=> Succinate. Reaction R00406. No gene is listed for this step.
11. Succinate <=> Fumarate. Reaction R02164 (B6K69_07595, B6K69_07575, B6K69_07605, B6K69_07600), as in step 8 of module M00009.
12. Fumarate <=> (S)-Malate. Reaction R01082 (B6K69_16370), as in step 9 of module M00009.
13. (S)-Malate <=> L-Malyl-CoA. Reaction R00406. No gene is listed for this step.
14. L-Malyl-CoA <=> Acetyl-CoA + Glyoxylate. Reaction R00473 (B6K69_09750), as in step 10 of module M00373.
15. From the product of step 6: Propanoyl-CoA <=> L-erythro-3-Methylmalyl-CoA. Reaction R00934 (B6K69_09750), as in step 9 of module M00373.
16. L-erythro-3-Methylmalyl-CoA <=> 2-Methylfumaryl-CoA. Reaction R05076 (B6K69_07610), as in step 8 of module M00373.
17. 2-Methylfumaryl-CoA => 3-Methylfumaryl-CoA. Reaction R09283. No gene is listed for this step.
18. 3-Methylfumaryl-CoA => (3S)-Citramalyl-CoA. Reaction R09282. No gene is listed for this step.
19. (3S)-Citramalyl-CoA <=> Acetyl-CoA + Pyruvate (R00237, EC 4.1.3.25). Catalysed by malyl-CoA/(S)-citramalyl-CoA lyase: B6K69_09750.

Formaldehyde assimilation, serine pathway (module M00346, partly present):
1. Glycine => L-Serine. 5,10-Methylenetetrahydrofolate + Glycine + H2O <=> Tetrahydrofolate + L-Serine (R00945, EC 2.1.2.1). Catalysed by glycine hydroxymethyltransferase: B6K69_07555, glyA (B6K69_14815).
2. L-Serine => Hydroxypyruvate. L-Serine + Glyoxylate <=> Hydroxypyruvate + Glycine (R00588, EC 2.6.1.45). Catalysed by alanine-glyoxylate transaminase / serine-glyoxylate transaminase / serine-pyruvate transaminase: B6K69_00275.
3. Hydroxypyruvate => D-Glycerate. Reaction R01388. No gene is listed for this step.
4. D-Glycerate => 2-Phospho-D-glycerate. D-Glycerate + ATP <=> 2-Phospho-D-glycerate + ADP (R08572, EC 2.7.1.165). Catalysed by glycerate 2-kinase: B6K69_13675.
5. 2-Phospho-D-glycerate <=> Phosphoenolpyruvate. Reaction R00658 (B6K69_02285), as in step 9 of module M00001.
6. Phosphoenolpyruvate => Oxaloacetate. Reaction R00345. No gene is listed for this step.
7. Oxaloacetate <=> (S)-Malate. Reaction R00342 (B6K69_07640), as in step 10 of module M00009.
8. (S)-Malate => L-Malyl-CoA. Reaction R01256. No gene is listed for this step.
9. L-Malyl-CoA <=> Glyoxylate. Reaction R00473 (B6K69_09750), as in step 10 of module M00373.
10. Glyoxylate => Glycine. Reaction R00588 (B6K69_00275), as in step 2 of module M00346.

Photorespiration (module M00532, partly present):
1. D-Ribulose 1,5-bisphosphate => 2-Phosphoglycolate + 3-Phospho-D-glycerate. D-Ribulose 1,5-bisphosphate + Oxygen <=> 3-Phospho-D-glycerate + 2-Phosphoglycolate (R03140, EC 4.1.1.39). Catalysed by ribulose-bisphosphate carboxylase large chain: rbcL, B6K69_09495; ribulose-bisphosphate carboxylase small chain: B6K69_07375.
2. 2-Phosphoglycolate => Glycolate. Reaction R01334. No gene is listed for this step.
3. Glycolate + Oxygen => Glyoxylate + Hydrogen peroxide. Reaction R00475. No gene is listed for this step.
4. Hydrogen peroxide => Oxygen. Reaction R00009. No gene is listed for this step.
5. From the product of step 3: Glyoxylate + L-Glutamate => 2-Oxoglutarate + Glycine. Glycine + 2-Oxoglutarate <=> Glyoxylate + L-Glutamate (R00372, EC 2.6.1.44). Catalysed by alanine-glyoxylate transaminase / serine-glyoxylate transaminase / serine-pyruvate transaminase: B6K69_00275.
Alternative to step 5: Glyoxylate => Glycine. L-Alanine + Glyoxylate <=> Pyruvate + Glycine (R00369, EC 2.6.1.44). Catalysed by alanine-glyoxylate transaminase / serine-glyoxylate transaminase / serine-pyruvate transaminase: B6K69_00275.
6. Glycine => L-Serine. Reaction R00945 (B6K69_07555, glyA), as in step 1 of module M00346.
7. L-Serine + Glyoxylate => Hydroxypyruvate + Glycine. Reaction R00588 (B6K69_00275), as in step 2 of module M00346.
8. Hydroxypyruvate => D-Glycerate. Reaction R01388 or R01392. No gene is listed for this step.
9. D-Glycerate => 3-Phospho-D-glycerate. Reaction R01514. No gene is listed for this step.
10. From the product of step 7: Glycine => Ammonia. Reaction R01221 (B6K69_06355, B6K69_02670, B6K69_07705, gcvT, B6K69_14745, B6K69_06360), as in step 4 of module M00621.

Further reactions:
Crotonoyl-CoA <=> (S)-3-Hydroxybutanoyl-CoA. (S)-3-Hydroxybutanoyl-CoA <=> Crotonoyl-CoA + H2O (R03026, EC 4.2.1.150, 4.2.1.17). Catalysed by short-chain-enoyl-CoA hydratase: B6K69_09975, B6K69_13615; 3-hydroxyacyl-CoA dehydrogenase / enoyl-CoA hydratase / 3-hydroxybutyryl-CoA epimerase: B6K69_06785.
(S)-3-Hydroxybutanoyl-CoA <=> Acetoacetyl-CoA. (S)-3-Hydroxybutanoyl-CoA + NAD+ <=> Acetoacetyl-CoA + NADH + H+ (R01975, EC 1.1.1.35). Catalysed by 3-hydroxyacyl-CoA dehydrogenase / enoyl-CoA hydratase / 3-hydroxybutyryl-CoA epimerase: B6K69_06785; 3-hydroxyacyl-CoA dehydrogenase: B6K69_04105.
Pyruvate => Oxaloacetate. ATP + Pyruvate + HCO3- <=> ADP + Orthophosphate + Oxaloacetate (R00344, EC 6.4.1.1). Catalysed by pyruvate carboxylase: B6K69_15580.
beta-D-Glucose 6-phosphate => D-Glucono-1,5-lactone 6-phosphate. beta-D-Glucose 6-phosphate + NAD+ <=> D-Glucono-1,5-lactone 6-phosphate + NADH + H+ (R10907, EC 1.1.1.363). Catalysed by glucose-6-phosphate 1-dehydrogenase: B6K69_02545.
Acetate <=> Acetyl phosphate. ATP + Acetate <=> ADP + Acetyl phosphate (R00315, EC 2.7.2.1). Catalysed by acetate kinase: B6K69_03565.
Acetate => Acetyl-CoA. ATP + Acetate + CoA <=> AMP + Diphosphate + Acetyl-CoA (R00235, EC 6.2.1.1). Catalysed by acetyl-CoA synthetase: B6K69_07125.
Formate + Tetrahydrofolate => 10-Formyltetrahydrofolate. Tetrahydrofolate + Formate + ATP <=> ADP + Orthophosphate + 10-Formyltetrahydrofolate (R00943, EC 6.3.4.3). Catalysed by formate--tetrahydrofolate ligase: B6K69_14320.
10-Formyltetrahydrofolate => 5,10-Methenyltetrahydrofolate. 5,10-Methenyltetrahydrofolate + H2O <=> 10-Formyltetrahydrofolate + H+ (R01655, EC 3.5.4.9). Catalysed by methylenetetrahydrofolate dehydrogenase (NADP+) / methenyltetrahydrofolate cyclohydrolase: B6K69_14330, B6K69_14335.
5,10-Methenyltetrahydrofolate => 5,10-Methylenetetrahydrofolate. 5,10-Methylenetetrahydrofolate + NADP+ <=> 5,10-Methenyltetrahydrofolate + NADPH (R01220, EC 1.5.1.5). Catalysed by methylenetetrahydrofolate dehydrogenase (NADP+) / methenyltetrahydrofolate cyclohydrolase: B6K69_14330, B6K69_14335.
5,10-Methylenetetrahydrofolate => 5-Methyltetrahydrofolate. 5-Methyltetrahydrofolate + NAD+ <=> 5,10-Methylenetetrahydrofolate + NADH + H+ (R07168, EC 1.5.1.54). Catalysed by methylenetetrahydrofolate reductase (NADH): B6K69_01330, B6K69_05650.
3-Oxopropanoate => Acetyl-CoA. 3-Oxopropanoate + CoA + NAD+ <=> Acetyl-CoA + CO2 + NADH + H+ (R00705, EC 1.2.1.18, 1.2.1.27). Catalysed by malonate-semialdehyde dehydrogenase (acetylating) / methylmalonate-semialdehyde dehydrogenase: B6K69_02335.
3-Oxopropanoate => Acetyl-CoA. 3-Oxopropanoate + CoA + NADP+ <=> Acetyl-CoA + CO2 + NADPH + H+ (R00706, EC 1.2.1.18). Catalysed by malonate-semialdehyde dehydrogenase (acetylating) / methylmalonate-semialdehyde dehydrogenase: B6K69_02335.
Trimethylamine => 2-(Methylthio)ethanesulfonate. Trimethylamine + Coenzyme M <=> 2-(Methylthio)ethanesulfonate + Dimethylamine (R09124, EC 2.1.1.250). Catalysed by trimethylamine---corrinoid protein Co-methyltransferase: B6K69_00075, B6K69_00145, B6K69_01935, B6K69_02220, B6K69_08255, B6K69_15105.
2-Dehydro-3-deoxy-D-gluconate => 2-Dehydro-3-deoxy-6-phospho-D-gluconate. ATP + 2-Dehydro-3-deoxy-D-gluconate <=> ADP + 2-Dehydro-3-deoxy-6-phospho-D-gluconate (R01541, EC 2.7.1.45). Catalysed by 2-dehydro-3-deoxygluconokinase: B6K69_17735.
Oxaloacetate => Phosphoenolpyruvate. ATP + Oxaloacetate <=> ADP + Phosphoenolpyruvate + CO2 (R00341, EC 4.1.1.49). Catalysed by phosphoenolpyruvate carboxykinase (ATP): B6K69_12765.
D-Ribose 5-phosphate <=> 5-Phospho-alpha-D-ribose 1-diphosphate. ATP + D-Ribose 5-phosphate <=> AMP + 5-Phospho-alpha-D-ribose 1-diphosphate (R01049, EC 2.7.6.1). Catalysed by ribose-phosphate pyrophosphokinase: B6K69_14575.
2-Oxoglutarate <=> L-Glutamate. L-Glutamate + NADP+ + H2O <=> 2-Oxoglutarate + Ammonia + NADPH + H+ (R00248, EC 1.4.1.3). Catalysed by glutamate dehydrogenase (NAD(P)+): B6K69_15185.
(Z)-But-2-ene-1,2,3-tricarboxylate <=> (2S,3R)-3-Hydroxybutane-1,2,3-tricarboxylate. (2S,3R)-3-Hydroxybutane-1,2,3-tricarboxylate <=> (Z)-But-2-ene-1,2,3-tricarboxylate + H2O (R04425, EC 4.2.1.99). Catalysed by aconitate hydratase A / 2-methylisocitrate dehydratase: B6K69_00940.
(S)-Malate <=> Acetyl-CoA + Glyoxylate. (S)-Malate + CoA <=> Acetyl-CoA + H2O + Glyoxylate (R00472, EC 2.3.3.9). Catalysed by malate synthase: B6K69_16300.
Pyruvate => Acetyl-CoA. Pyruvate + CoA + NAD+ <=> Acetyl-CoA + CO2 + NADH + H+ (R00209, EC 1.2.1.104). Catalysed by pyruvate dehydrogenase E1 component subunit alpha: B6K69_01095; pyruvate dehydrogenase E1 component subunit beta: B6K69_01090; dihydrolipoyl dehydrogenase: B6K69_02670, B6K69_07705; pyruvate dehydrogenase E2 component (dihydrolipoyllysine-residue acetyltransferase): B6K69_01085, B6K69_17285.
(S)-3-Hydroxybutanoyl-CoA <=> Acetoacetyl-CoA. (S)-3-Hydroxybutanoyl-CoA + NADP+ <=> Acetoacetyl-CoA + NADPH + H+ (R01976, EC 1.1.1.157). Catalysed by 3-hydroxybutyryl-CoA dehydrogenase: B6K69_12810.
2-Oxoglutarate => Succinyl-CoA. 2-Oxoglutarate + CoA + NAD+ <=> Succinyl-CoA + CO2 + NADH + H+ (R08549, EC 1.2.1.105). Catalysed by 2-oxoglutarate dehydrogenase E1 component: B6K69_07675; dihydrolipoyl dehydrogenase: B6K69_02670, B6K69_07705; 2-oxoglutarate dehydrogenase E2 component (dihydrolipoamide succinyltransferase): B6K69_07680.
alpha-D-Glucose 6-phosphate <=> beta-D-Fructose 6-phosphate (R02740, EC 5.3.1.9). Catalysed by glucose-6-phosphate isomerase: B6K69_02535.
L-Serine => Ammonia + Pyruvate. L-Serine <=> Pyruvate + Ammonia (R00220, EC 4.3.1.17, 4.3.1.19). Catalysed by L-serine dehydratase: B6K69_16430; threonine dehydratase: B6K69_10825, B6K69_14490.
Formate => CO2. Formate + NAD+ <=> H+ + CO2 + NADH (R00519, EC 1.17.1.9). Catalysed by formate dehydrogenase major subunit: B6K69_11795; formate dehydrogenase iron-sulfur subunit: B6K69_11785; formate dehydrogenase subunit delta: B6K69_11805; formate dehydrogenase subunit gamma: B6K69_11780.
Dimethylamine => Methylamine. Dimethylamine + H2O + Electron-transferring flavoprotein <=> Methylamine + Formaldehyde + Reduced electron-transferring flavoprotein (R01588, EC 1.5.8.1). Catalysed by dimethylamine/trimethylamine dehydrogenase: B6K69_00080.
Trimethylamine => Dimethylamine. Trimethylamine + H2O + Electron-transferring flavoprotein <=> Dimethylamine + Formaldehyde + Reduced electron-transferring flavoprotein (R02511, EC 1.5.8.2). Catalysed by dimethylamine/trimethylamine dehydrogenase: B6K69_00080.
D-Gluconic acid => 6-Phospho-D-gluconate. ATP + D-Gluconic acid <=> ADP + 6-Phospho-D-gluconate (R01737, EC 2.7.1.12). Catalysed by gluconokinase: B6K69_13695.
Formaldehyde => Formate. S-Formylglutathione + H2O <=> Formate + Glutathione (R00527, EC 3.1.2.12). Catalysed by S-formylglutathione hydrolase: B6K69_11610.
Formaldehyde => Formate. S-(Hydroxymethyl)glutathione + NAD+ <=> S-Formylglutathione + NADH + H+ (R06983, EC 1.1.1.284). Catalysed by S-(hydroxymethyl)glutathione dehydrogenase / alcohol dehydrogenase: B6K69_11315.

Modules complete in this genome:
Serine biosynthesis, glycerate-3P => serine (M00020)
Cysteine biosynthesis, serine => cysteine (M00021)
Citrate cycle, first carbon oxidation, oxaloacetate => 2-oxoglutarate (M00010)
Citrate cycle, second carbon oxidation, 2-oxoglutarate => oxaloacetate (M00011)
Glycolysis, core module involving three-carbon compounds (M00002)
PRPP biosynthesis, ribose-5P => PRPP (M00005)
Glycolysis (Embden-Meyerhof pathway), glucose => pyruvate (M00001)
Pentose phosphate pathway, non-oxidative phase, fructose-6P => ribose-5P (M00007)
Entner-Doudoroff pathway, glucose-6P => glyceraldehyde-3P + pyruvate (M00008)
Citrate cycle (TCA cycle, Krebs cycle) (M00009)
Ethylmalonyl pathway (M00373)
Propanoyl-CoA metabolism, propanoyl-CoA => succinyl-CoA (M00741)
Glycine cleavage system (M00621)
Pyruvate oxidation, pyruvate => acetyl-CoA (M00307)
Reductive pentose phosphate cycle (Calvin cycle) (M00165)
CAM (Crassulacean acid metabolism), light (M00169)
